0 in an organism or community that the file does not name
Subsystem of Model Exported from COBRA Toolbox (Sami990/Methanogens), a genome-scale metabolic model of an organism or community that the file does not name. It holds 83 reactions.

reaction | equation | compartment | EC | gene rule | PMID
R00132: carbonate hydro-lyase (carbon-dioxide-forming);; carbonic acid hydro-lyase | Carbonic acid; Dihydrogen carbonate; H2CO3 <=> H2O; Water + CO2; Carbon dioxide | cytoplasm | 4.2.1.1 | - | -
R00004: diphosphate phosphohydrolase;; pyrophosphate phosphohydrolase | H2O; Water + Diphosphate; Diphosphoric acid; Pyrophosphate; Pyrophosphoric acid; PPi <=> 2 Orthophosphate; Phosphate; Phosphoric acid; Orthophosphoric acid | cytoplasm | 3.6.1.1 | - | -
R01010: glycerone phosphate phosphohydrolase | H2O; Water + Glycerone phosphate; Dihydroxyacetone phosphate; 3-Hydroxy-2-oxopropyl phosphate <=> Orthophosphate; Phosphate; Phosphoric acid; Orthophosphoric acid + Glycerone; Dihydroxyacetone; 1,3-Dihydroxyacetone; 1,3-Dihydroxy-2-propanone; 1,3-Dihydroxypropan-2-one | cytoplasm | 3.1.3.1, 3.1.3.2 | - | -
R01515: 3-phospho-D-glyceroyl phosphate phosphohydrolase | H2O; Water + 3-Phospho-D-glyceroyl phosphate; 1,3-Bisphospho-D-glycerate; (R)-2-Hydroxy-3-(phosphonooxy)-1-monoanhydride with phosphoric propanoic acid; D-Glycerate 1,3-diphosphate <=> Orthophosphate; Phosphate; Phosphoric acid; Orthophosphoric acid + 3-Phospho-D-glycerate; D-Glycerate 3-phosphate; 3-Phospho-(R)-glycerate; 3-Phosphoglycerate | cytoplasm | 3.6.1.7 | - | -
R02853: D-O-phosphoserine phosphohydrolase | H2O; Water + O-Phospho-D-serine; D-O-Phosphoserine <=> Orthophosphate; Phosphate; Phosphoric acid; Orthophosphoric acid + D-Serine | cytoplasm | 3.1.3.3 | - | -
R04771: ATP:L-selenomethione S-adenosyltransferase | H2O; Water + ATP; Adenosine 5'-triphosphate + L-Selenomethionine <=> Orthophosphate; Phosphate; Phosphoric acid; Orthophosphoric acid + Diphosphate; Diphosphoric acid; Pyrophosphate; Pyrophosphoric acid; PPi + Se-Adenosylselenomethionine | cytoplasm | 2.5.1.6 | - | -
R04780: beta-D-fructose 1,6-bisphosphate 1-phosphohydrolase | H2O; Water + beta-D-Fructose 1,6-bisphosphate <=> Orthophosphate; Phosphate; Phosphoric acid; Orthophosphoric acid + beta-D-Fructose 6-phosphate; beta-D-Fructofuranose 6-phosphate | cytoplasm | 3.1.3.11 | - | -
R07456: D-ribulose 5-phosphate,D-glyceraldehyde 3-phosphate pyridoxal 5'-phosphate-lyase | L-Glutamine; L-2-Aminoglutaramic acid + D-Glyceraldehyde 3-phosphate; (2R)-2-Hydroxy-3-(phosphonooxy)-propanal; Glyceraldehyde 3-phosphate + D-Ribulose 5-phosphate <=> 3 H2O; Water + Orthophosphate; Phosphate; Phosphoric acid; Orthophosphoric acid + Pyridoxal phosphate; Pyridoxal 5'-phosphate; Pyridoxal 5-phosphate; PLP + L-Glutamate; L-Glutamic acid; L-Glutaminic acid; Glutamate | cytoplasm | 4.3.3.6 | - | -
R00365: glycine:NAD+ oxidoreductase (deaminating) | H2O; Water + NAD+; NAD; Nicotinamide adenine dinucleotide; DPN; Diphosphopyridine nucleotide; Nadide; beta-NAD+ + Glycine; Aminoacetic acid; Gly <=> NADH; DPNH; Reduced nicotinamide adenine dinucleotide + Ammonia; NH3 + Glyoxylate; Glyoxalate; Glyoxylic acid + H+; Hydron | cytoplasm | 1.4.1.1, 1.4.1.10 | - | -
R05715: mycothiol:NAD+ oxidoreductase | NAD+; NAD; Nicotinamide adenine dinucleotide; DPN; Diphosphopyridine nucleotide; Nadide; beta-NAD+ + 2 Mycothiol <=> NADH; DPNH; Reduced nicotinamide adenine dinucleotide + H+; Hydron + Mycothione | cytoplasm | 1.8.1.15 | - | -
R07145: L-iditol:NAD+ 2-oxidoreductase | NAD+; NAD; Nicotinamide adenine dinucleotide; DPN; Diphosphopyridine nucleotide; Nadide; beta-NAD+ + L-Iditol <=> NADH; DPNH; Reduced nicotinamide adenine dinucleotide + H+; Hydron + L-Sorbose; L-xylo-Hexulose | cytoplasm | 1.1.1.14 | - | -
R07164: L-aspartate:NAD+ oxidoreductase (deaminating) | H2O; Water + NAD+; NAD; Nicotinamide adenine dinucleotide; DPN; Diphosphopyridine nucleotide; Nadide; beta-NAD+ + L-Aspartate; L-Aspartic acid; 2-Aminosuccinic acid; L-Asp <=> NADH; DPNH; Reduced nicotinamide adenine dinucleotide + Ammonia; NH3 + Oxaloacetate; Oxalacetic acid; Oxaloacetic acid; 2-Oxobutanedioic acid; 2-Oxosuccinic acid; keto-Oxaloacetate + H+; Hydron | cytoplasm | 1.4.1.21 | - | -
R07171: NADH:oxygen oxidoreductase | NADH; DPNH; Reduced nicotinamide adenine dinucleotide + Oxygen; O2 + H+; Hydron <=> NAD+; NAD; Nicotinamide adenine dinucleotide; DPN; Diphosphopyridine nucleotide; Nadide; beta-NAD+ + Hydrogen peroxide; H2O2; Oxydol | cytoplasm | 1.6.3.1, 1.6.3.3 | - | -
R07477: spermidine:NAD+ oxidoreductase | NAD+; NAD; Nicotinamide adenine dinucleotide; DPN; Diphosphopyridine nucleotide; Nadide; beta-NAD+ + Spermidine; N-(3-Aminopropyl)-1,4-butane-diamine <=> NADH; DPNH; Reduced nicotinamide adenine dinucleotide + H+; Hydron + Dehydrospermidine | cytoplasm | 2.5.1.46 | - | -
R08198: Name not available. KEGG ID: R08198 | NAD+; NAD; Nicotinamide adenine dinucleotide; DPN; Diphosphopyridine nucleotide; Nadide; beta-NAD+ + 2-Hydroxyglutarate; alpha-Hydroxyglutarate; 2-Hydroxyglutaric acid <=> NADH; DPNH; Reduced nicotinamide adenine dinucleotide + 2-Oxoglutarate; Oxoglutaric acid; 2-Ketoglutaric acid; alpha-Ketoglutaric acid + H+; Hydron | cytoplasm | 1.1.1.95 | - | -
R10267: (6S)-6beta-hydroxy-1,4,5,6-tetrahydronicotinamide-adenine-dinucleotide hydro-lyase (ADP-hydrolysing; NADH-forming) | ADP; Adenosine 5'-diphosphate + (6S)-6beta-Hydroxy-1,4,5,6-tetrahydronicotinamide-adenine dinucleotide; (S)-NADH-hydrate; (S)-NADHX; (6S)-6-Hydroxy-1,4,5,6-tetrahydronicotinamide-adenine dinucleotide; 6beta-Hydroxy-1,4,5,6-tetrahydronicotinamide-adenine dinucleotide <=> NADH; DPNH; Reduced nicotinamide adenine dinucleotide + Orthophosphate; Phosphate; Phosphoric acid; Orthophosphoric acid + AMP; Adenosine 5'-monophosphate; Adenylic acid; Adenylate; 5'-AMP; 5'-Adenylic acid; 5'-Adenosine monophosphate; Adenosine 5'-phosphate | cytoplasm | 4.2.1.136 | - | -
R11337: (R)-2-hydroxyglutarate:NAD+ 2-oxidireductase | NAD+; NAD; Nicotinamide adenine dinucleotide; DPN; Diphosphopyridine nucleotide; Nadide; beta-NAD+ + (R)-2-Hydroxyglutarate; (R)-Hydroxyglutarate <=> NADH; DPNH; Reduced nicotinamide adenine dinucleotide + 2-Oxoglutarate; Oxoglutaric acid; 2-Ketoglutaric acid; alpha-Ketoglutaric acid + H+; Hydron | cytoplasm | 1.1.1.399 | - | -
R00275: superoxide:superoxide oxidoreductase | 2 H+; Hydron + 2 Superoxide; O2.-; Superoxide anion; O2- <=> Oxygen; O2 + Hydrogen peroxide; H2O2; Oxydol | cytoplasm | 1.15.1.1 | - | -
R13250: Fe(II):oxygen oxidoreductase ([FeO(OH)]core-producing) | 6 H2O; Water + Oxygen; O2 + 4 Fe2+; Fe(II); Ferrous ion; Iron(2+) <=> 8 H+; Hydron + 4 Iron(III) oxide-hydroxide; [FeO(OH)] | cytoplasm | 1.16.3.2 | - | -
R03051: 2,3-dihydroxy-3-methylbutanoate:NADP+ oxidoreductase (isomerizing) | NADPH; TPNH; Reduced nicotinamide adenine dinucleotide phosphate + H+; Hydron + 2-Acetolactate; 2-Hydroxy-2-methyl-3-oxobutanoic acid <=> NADP+; NADP; Nicotinamide adenine dinucleotide phosphate; beta-Nicotinamide adenine dinucleotide phosphate; TPN; Triphosphopyridine nucleotide; beta-NADP+ + 2,3-Dihydroxy-3-methylbutanoate; 2,3-Dihydroxy-isovalerate; 2,3-Dihydroxy-isovaleric acid | cytoplasm | 1.1.1.86 | - | -
R05716: mycothiol:NADP+ oxidoreductase | NADP+; NADP; Nicotinamide adenine dinucleotide phosphate; beta-Nicotinamide adenine dinucleotide phosphate; TPN; Triphosphopyridine nucleotide; beta-NADP+ + 2 Mycothiol <=> NADPH; TPNH; Reduced nicotinamide adenine dinucleotide phosphate + H+; Hydron + Mycothione | cytoplasm | 1.8.1.15 | - | -
R07165: L-aspartate:NADP+ oxidoreductase (deaminating) | H2O; Water + NADP+; NADP; Nicotinamide adenine dinucleotide phosphate; beta-Nicotinamide adenine dinucleotide phosphate; TPN; Triphosphopyridine nucleotide; beta-NADP+ + L-Aspartate; L-Aspartic acid; 2-Aminosuccinic acid; L-Asp <=> NADPH; TPNH; Reduced nicotinamide adenine dinucleotide phosphate + Ammonia; NH3 + Oxaloacetate; Oxalacetic acid; Oxaloacetic acid; 2-Oxobutanedioic acid; 2-Oxosuccinic acid; keto-Oxaloacetate + H+; Hydron | cytoplasm | 1.4.1.21 | - | -
R07181: hydrogen:NADP+ oxidoreductase | NADP+; NADP; Nicotinamide adenine dinucleotide phosphate; beta-Nicotinamide adenine dinucleotide phosphate; TPN; Triphosphopyridine nucleotide; beta-NADP+ + Hydrogen; H2 <=> NADPH; TPNH; Reduced nicotinamide adenine dinucleotide phosphate + H+; Hydron | cytoplasm | 1.12.1.3, 1.12.1.5 | - | -
R09749: reduced coenzyme F420:NADP+ oxidoreductase | NADP+; NADP; Nicotinamide adenine dinucleotide phosphate; beta-Nicotinamide adenine dinucleotide phosphate; TPN; Triphosphopyridine nucleotide; beta-NADP+ + Reduced coenzyme F420 <=> NADPH; TPNH; Reduced nicotinamide adenine dinucleotide phosphate + H+; Hydron + Coenzyme F420; Oxidized coenzyme F420; Coenzyme gamma-F420-2 | cytoplasm | 1.5.1.40 | - | -
R10268: (6S)-6beta-hydroxy-1,4,5,6-tetrahydronicotinamide-adenine-dinucleotide-phosphate hydro-lyase (ADP-hydrolysing; NADPH-forming) | ADP; Adenosine 5'-diphosphate + (6S)-6beta-Hydroxy-1,4,5,6-tetrahydronicotinamide-adenine dinucleotide phosphate; (S)-NADPH-hydrate; (S)-NADPHX; (6S)-6beta-Hydroxy-1,4,5,6-tetrahydronicotinamide-adenine dinucleotide 2'-phosphate <=> NADPH; TPNH; Reduced nicotinamide adenine dinucleotide phosphate + Orthophosphate; Phosphate; Phosphoric acid; Orthophosphoric acid + AMP; Adenosine 5'-monophosphate; Adenylic acid; Adenylate; 5'-AMP; 5'-Adenylic acid; 5'-Adenosine monophosphate; Adenosine 5'-phosphate | cytoplasm | 4.2.1.136 | - | -
R07641: Name not available. KEGG ID: R07641 | 2 ATP; Adenosine 5'-triphosphate + Ammonia; NH3 + HCO3-; Hydrogencarbonate; Bicarbonate; Hydrogen carbonate; Acid carbonate <=> 2 ADP; Adenosine 5'-diphosphate + Orthophosphate; Phosphate; Phosphoric acid; Orthophosphoric acid + Carbamoyl phosphate | cytoplasm | 6.3.5.5 | - | -
R04928: ATP:adenylylsulfate 3'-phosphotransferase | ATP; Adenosine 5'-triphosphate + Adenylylselenate; Adenosine-5'-phosphoselenate <=> ADP; Adenosine 5'-diphosphate + 3'-Phosphoadenylylselenate; 3'-Phosphoadenosine-5'-phosphoselenate | cytoplasm | 2.7.1.25 | - | -
R05804: ADP:D-glucose 6-phosphotransferase | ADP; Adenosine 5'-diphosphate + D-Glucose; Grape sugar; Dextrose; Glucose; D-Glucopyranose <=> AMP; Adenosine 5'-monophosphate; Adenylic acid; Adenylate; 5'-AMP; 5'-Adenylic acid; 5'-Adenosine monophosphate; Adenosine 5'-phosphate + D-Glucose 6-phosphate; Glucose 6-phosphate; Robison ester | cytoplasm | 2.7.1.147 | - | -
R09084: ADP:D-fructose-6-phosphate 1-phosphotransferase | ADP; Adenosine 5'-diphosphate + beta-D-Fructose 6-phosphate; beta-D-Fructofuranose 6-phosphate <=> AMP; Adenosine 5'-monophosphate; Adenylic acid; Adenylate; 5'-AMP; 5'-Adenylic acid; 5'-Adenosine monophosphate; Adenosine 5'-phosphate + beta-D-Fructose 1,6-bisphosphate | cytoplasm | 2.7.1.146 | - | -
R12017: deamido-NAD+:hydrogencarbonate nicotinate-beta-D-ribonucleotidyltransferase | HCO3-; Hydrogencarbonate; Bicarbonate; Hydrogen carbonate; Acid carbonate + Deamino-NAD+; Deamido-NAD+; Deamido-NAD; Nicotinic acid adenine dinucleotide <=> AMP; Adenosine 5'-monophosphate; Adenylic acid; Adenylate; 5'-AMP; 5'-Adenylic acid; 5'-Adenosine monophosphate; Adenosine 5'-phosphate + Pyridinium-3,5-biscarboxylic acid mononucleotide; P2CMN; Pyridin-1-ium-3,5-dicarboxylate mononucleotide; Pyridinium-3,5-biscarboxylate mononucleotide | cytoplasm | 2.5.1.143 | - | -
R12594: ADP:D-glucosamine 6-phosphotransferase | ADP; Adenosine 5'-diphosphate + D-Glucosamine; Chitosamine; 2-Amino-2-deoxy-D-glucose <=> AMP; Adenosine 5'-monophosphate; Adenylic acid; Adenylate; 5'-AMP; 5'-Adenylic acid; 5'-Adenosine monophosphate; Adenosine 5'-phosphate + D-Glucosamine 6-phosphate; D-Glucosamine phosphate | cytoplasm | 2.7.1.147 | - | -
R12059: Name not available. KEGG ID: R12059 | ATP; Adenosine 5'-triphosphate + Pyridinium-3,5-biscarboxylic acid mononucleotide; P2CMN; Pyridin-1-ium-3,5-dicarboxylate mononucleotide; Pyridinium-3,5-biscarboxylate mononucleotide <=> Diphosphate; Diphosphoric acid; Pyrophosphate; Pyrophosphoric acid; PPi + 5-Carboxy-1-(5-O-phospho-beta-D-ribofuranosyl)pyridin-1-ium-3-carbonyl adenylate | cytoplasm | 4.4.1.37 | - | -
R09832: 8-oxo-dGTP diphosphohydrolase | H2O; Water + 8-Oxo-dGTP; 8-Oxodeoxyguanosine triphosphate; 8-Oxo-7,8-dihydro-2'-deoxyguanosine 5'-triphosphate <=> Diphosphate; Diphosphoric acid; Pyrophosphate; Pyrophosphoric acid; PPi + 8-Oxo-dGMP; 2'-Deoxy-7,8-dihydro-8-oxo-5'-guanylate; 8-Hydroxydeoxyguanosine 5'-monophosphate | cytoplasm | 3.6.1.55 | - | -
R10337: 5-phospho-alpha-D-ribose 1-diphosphate:4-aminobenzoate 5-phospho-beta-D-ribofuranosyltransferase (decarboxylating) | 5-Phospho-alpha-D-ribose 1-diphosphate; 5-Phosphoribosyl diphosphate; 5-Phosphoribosyl 1-pyrophosphate; PRPP + 4-Aminobenzoate; ABEE; 4-Aminobenzoic acid; p-Aminobenzoate <=> CO2; Carbon dioxide + Diphosphate; Diphosphoric acid; Pyrophosphate; Pyrophosphoric acid; PPi + 4-(beta-D-Ribofuranosyl)aniline 5'-phosphate | cytoplasm | 2.4.2.54 | - | -
R00006: pyruvate:pyruvate acetaldehydetransferase (decarboxylating);; 2-acetolactate pyruvate-lyase (carboxylating) | CO2; Carbon dioxide + 2-Acetolactate; 2-Hydroxy-2-methyl-3-oxobutanoic acid <=> 2 Pyruvate; Pyruvic acid; 2-Oxopropanoate; 2-Oxopropanoic acid; Pyroracemic acid | cytoplasm | 2.2.1.6 | - | -
R03050: 2-acetolactate pyruvate-lyase (carboxylating) | Thiamin diphosphate; Thiamine diphosphate; Thiamin pyrophosphate; TPP; ThPP + 2-Acetolactate; 2-Hydroxy-2-methyl-3-oxobutanoic acid <=> Pyruvate; Pyruvic acid; 2-Oxopropanoate; 2-Oxopropanoic acid; Pyroracemic acid + 2-(alpha-Hydroxyethyl)thiamine diphosphate; 2-Hydroxyethyl-ThPP | cytoplasm | 2.2.1.6 | - | -
R04672: (S)-2-acetolactate pyruvate-lyase (carboxylating) | Thiamin diphosphate; Thiamine diphosphate; Thiamin pyrophosphate; TPP; ThPP + (S)-2-Acetolactate; (S)-2-Hydroxy-2-methyl-3-oxobutanoate; (2S)-2-Hydroxy-2-methyl-3-oxobutanoate; (2S)-2-Hydroxy-2-methyl-3-oxobutanoic acid <=> Pyruvate; Pyruvic acid; 2-Oxopropanoate; 2-Oxopropanoic acid; Pyroracemic acid + 2-(alpha-Hydroxyethyl)thiamine diphosphate; 2-Hydroxyethyl-ThPP | cytoplasm | 2.2.1.6 | - | -
R04673: (S)-2-aceto-2-hydroxybutanoate pyruvate-lyase (carboxylating) | 2-Oxobutanoate; 2-Ketobutyric acid; 2-Oxobutyric acid; 2-Oxobutyrate; 2-Oxobutanoic acid; alpha-Ketobutyric acid; alpha-Ketobutyrate + 2-(alpha-Hydroxyethyl)thiamine diphosphate; 2-Hydroxyethyl-ThPP <=> Thiamin diphosphate; Thiamine diphosphate; Thiamin pyrophosphate; TPP; ThPP + (S)-2-Aceto-2-hydroxybutanoate; (S)-2-Hydroxy-2-ethyl-3-oxobutanoate; (2S)-2-Ethyl-2-hydroxy-3-oxobutanoic acid | cytoplasm | 2.2.1.6 | - | -
R01751: (R,R)-tartrate carboxy-lyase (D-glycerate-forming) | (R,R)-Tartaric acid; (R,R)-Tartrate; L-Tartaric acid; Tartaric acid; Tartrate; 2,3-Dihydroxybutanedioic acid; (2R,3R)-Tartaric acid; (+)-Tartaric acid <=> CO2; Carbon dioxide + D-Glycerate; Glycerate; (R)-Glycerate; Glyceric acid | cytoplasm | 4.1.1.73 | - | -
R11312: Name not available. KEGG ID: R11312 | 4-Amino-5-hydroxymethyl-2-methylpyrimidine diphosphate; 4-Amino-2-methyl-5-(diphosphooxymethyl)pyrimidine; HMP-PP + 2-[(2R,5Z)-2-Carboxy-4-methylthiazol-5(2H)-ylidene]ethyl phosphate; cThz*-P <=> CO2; Carbon dioxide + Diphosphate; Diphosphoric acid; Pyrophosphate; Pyrophosphoric acid; PPi + Thiamin monophosphate; Thiamine monophosphate; Thiamin phosphate; Thiamine phosphate; TMP | cytoplasm | 2.5.1.3 | - | -
R10463: ATP:L-threonyl,bicarbonate adenylyltransferase | ATP; Adenosine 5'-triphosphate + H+; Hydron + L-Threonine; 2-Amino-3-hydroxybutyric acid + HCO3-; Hydrogencarbonate; Bicarbonate; Hydrogen carbonate; Acid carbonate <=> H2O; Water + Diphosphate; Diphosphoric acid; Pyrophosphate; Pyrophosphoric acid; PPi + L-Threonylcarbamoyladenylate; L-Threonylcarbamoyl-AMP; TC-AMP | cytoplasm | 2.7.7.87 | - | -
R00602: methanol:hydrogen-peroxide oxidoreductase | Hydrogen peroxide; H2O2; Oxydol + Methanol; Methyl alcohol; CH3OH <=> 2 H2O; Water + Formaldehyde; Methanal; Oxomethane; Oxomethylene; Methylene oxide; Formalin | cytoplasm | 1.11.1.6, 1.11.1.7, 1.11.1.21 | - | -
R01209: 2,3-dihydroxy-3-methylbutanoate hydro-lyase | 2,3-Dihydroxy-3-methylbutanoate; 2,3-Dihydroxy-isovalerate; 2,3-Dihydroxy-isovaleric acid <=> H2O; Water + 3-Methyl-2-oxobutanoic acid; 3-Methyl-2-oxobutyric acid; 3-Methyl-2-oxobutanoate; 2-Oxo-3-methylbutanoate; 2-Oxoisovalerate; 2-Oxoisopentanoate; alpha-Ketovaline; 2-Ketovaline; 2-Keto-3-methylbutyric acid; alpha-Ketoisovalerate | cytoplasm | 4.2.1.9 | - | -
R01241: phenyl acetate acetylhydrolase | Acetate; Acetic acid; Ethanoic acid + Phenol; Benzenol; Hydroxybenzene; Phenic acid; Phenylic acid <=> H2O; Water + Phenyl acetate; Acetylphenol; Acetic acid,phenyl ester | cytoplasm | 3.1.1.2 | - | -
R04206: 3-phospho-D-erythronate hydro-lyase | 3-Phospho-D-erythronate <=> H2O; Water + Phosphoenol-4-deoxy-3-tetrulosonate | cytoplasm | 4.2.1.11 | - | -
R09598: Name not available. KEGG ID: R09598 | H2O; Water + ATP; Adenosine 5'-triphosphate + L-Glutamine; L-2-Aminoglutaramic acid + Cobyrinate; Cobyrinic acid; Cob(II)yrinate; Cob(II)yrinic acid <=> ADP; Adenosine 5'-diphosphate + Orthophosphate; Phosphate; Phosphoric acid; Orthophosphoric acid + L-Glutamate; L-Glutamic acid; L-Glutaminic acid; Glutamate + Cobyrinate c-monamide; Cobyrinic acid c-monoamide | cytoplasm | 6.3.5.11 | - | -
R09599: Name not available. KEGG ID: R09599 | H2O; Water + ATP; Adenosine 5'-triphosphate + L-Glutamine; L-2-Aminoglutaramic acid + Cobyrinate c-monamide; Cobyrinic acid c-monoamide <=> ADP; Adenosine 5'-diphosphate + Orthophosphate; Phosphate; Phosphoric acid; Orthophosphoric acid + L-Glutamate; L-Glutamic acid; L-Glutaminic acid; Glutamate + Cob(II)yrinate a,c diamide; Cob(II)yrinate diamide; Cob(II)yrinic acid a,c-diamide; Cobyrinate a,c-diamide; Cobyrinic acid a,c-diamide | cytoplasm | 6.3.5.11 | - | -
R10948: ATP:HCO3- phosphotransferase | ATP; Adenosine 5'-triphosphate + HCO3-; Hydrogencarbonate; Bicarbonate; Hydrogen carbonate; Acid carbonate <=> ADP; Adenosine 5'-diphosphate + Carboxyphosphate | cytoplasm | 6.3.5.5 | - | -
R10949: Name not available. KEGG ID: R10949 | Ammonia; NH3 + Carboxyphosphate <=> Orthophosphate; Phosphate; Phosphoric acid; Orthophosphoric acid + Carbamate; Carbamic acid; Aminoformic acid | cytoplasm | 6.3.5.5 | - | -
R09530: sulfite:O-phospho-L-serine sulfotransferase (phosphate-hydrolysing, L-cysteate-forming);; O-phospho-L-serine:sulfite 2-amino-2-carboxyethyltransferase | Sulfite; Sulfurous acid + O-Phospho-L-serine; L-O-Phosphoserine; 3-Phosphoserine; Dexfosfoserine; 3-Phospho-L-serine <=> Orthophosphate; Phosphate; Phosphoric acid; Orthophosphoric acid + L-Cysteate; L-Cysteic acid; 3-Sulfoalanine; 2-Amino-3-sulfopropionic acid | cytoplasm | 2.5.1.76 | - | -
R10088: D-ribose 5-phosphate,D-glyceraldehyde 3-phosphate pyridoxal 5'-phosphate-lyase | Ammonia; NH3 + D-Ribose 5-phosphate; Ribose 5-phosphate + D-Glyceraldehyde 3-phosphate; (2R)-2-Hydroxy-3-(phosphonooxy)-propanal; Glyceraldehyde 3-phosphate <=> 4 H2O; Water + Orthophosphate; Phosphate; Phosphoric acid; Orthophosphoric acid + Pyridoxal phosphate; Pyridoxal 5'-phosphate; Pyridoxal 5-phosphate; PLP | cytoplasm | 4.3.3.6 | - | -
R11098: 2-iminobutanoate aminohydrolase | H2O; Water + 2-Iminobutanoate <=> Ammonia; NH3 + 2-Oxobutanoate; 2-Ketobutyric acid; 2-Oxobutyric acid; 2-Oxobutyrate; 2-Oxobutanoic acid; alpha-Ketobutyric acid; alpha-Ketobutyrate | cytoplasm | 3.5.99.10, 4.3.1.19 | - | -
R12152: Name not available. KEGG ID: R12152 | Ammonia; NH3 + N-(5'-Phospho-D-1'-ribulosylformimino)-5-amino-1-(5''-phospho-D-ribosyl)-4-imidazolecarboxamide; 5-[(5-Phospho-1-deoxyribulos-1-ylamino)methylideneamino]-1-(5-phosphoribosyl)imidazole-4-carboxamide; Phosphoribulosyl-formimino-AICAR-phosphate; 5-[(5-Phospho-1-deoxy-D-ribulos-1-ylamino)methylideneamino]-1-(5-phospho-beta-D-ribosyl)imidazole-4-carboxamide <=> H2O; Water + D-erythro-1-(Imidazol-4-yl)glycerol 3-phosphate; D-erythro-Imidazole-glycerol 3-phosphate; D-erythro-Imidazole-glycerol phosphate + 1-(5'-Phosphoribosyl)-5-amino-4-imidazolecarboxamide; 5'-Phosphoribosyl-5-amino-4-imidazolecarboxamide; 5'-Phospho-ribosyl-5-amino-4-imidazole carboxamide; AICAR; 5-Aminoimidazole-4-carboxamide ribotide; 5-Phosphoribosyl-4-carbamoyl-5-aminoimidazole; 5-Amino-1-(5-phospho-D-ribosyl)imidazole-4-carboxamide; 5-Amino-1-(5-phospho-beta-D-ribosyl)imidazole-4-carboxamide | cytoplasm | 4.3.2.10 | - | -
R12098: S-adenosyl-L-methionine hydrolase (adenosine-forming) | H2O; Water + (R)-S-Adenosyl-L-methionine <=> L-Methionine; Methionine; L-2-Amino-4methylthiobutyric acid + Adenosine | cytoplasm | 3.13.2.3 | - | -
R12185: Name not available. KEGG ID: R12185 | Ammonia; NH3 + HCO3-; Hydrogencarbonate; Bicarbonate; Hydrogen carbonate; Acid carbonate <=> H2O; Water + Carbamate; Carbamic acid; Aminoformic acid | cytoplasm | 2.7.2.2 | - | -
R12390: O-acetyl-ADP-D-ribose carboxylesterase | H2O; Water + 3''-O-Acetyl-ADP-D-ribose <=> Acetate; Acetic acid; Ethanoic acid + ADP-ribose; ADP-D-ribose; Adenosine diphosphate ribose | cytoplasm | 3.1.1.106 | - | -
R12391: O-acetyl-ADP-D-ribose carboxylesterase | H2O; Water + O-Acetyl-ADP-ribose; 2''-O-Acetyl-ADP-ribose; AADPR <=> Acetate; Acetic acid; Ethanoic acid + ADP-ribose; ADP-D-ribose; Adenosine diphosphate ribose | cytoplasm | 3.1.1.106 | - | -
R13023: Name not available. KEGG ID: R13023 | H2O; Water + Iminoaspartate; Iminoaspartic acid; Iminosuccinate; 2-Iminosuccinate; 2-Iminobutanedioic acid <=> Ammonia; NH3 + Oxaloacetate; Oxalacetic acid; Oxaloacetic acid; 2-Oxobutanedioic acid; 2-Oxosuccinic acid; keto-Oxaloacetate | cytoplasm | 1.4.1.21 | - | -
R13251: Name not available. KEGG ID: R13251 | 4 H2O; Water + Oxygen; O2 + 2 Fe2+; Fe(II); Ferrous ion; Iron(2+) <=> Hydrogen peroxide; H2O2; Oxydol + 4 H+; Hydron + 2 Iron(III) oxide-hydroxide; [FeO(OH)] | cytoplasm | 1.16.3.2 | - | -
R13252: Name not available. KEGG ID: R13252 | 2 H2O; Water + Hydrogen peroxide; H2O2; Oxydol + 2 Fe2+; Fe(II); Ferrous ion; Iron(2+) <=> 4 H+; Hydron + 2 Iron(III) oxide-hydroxide; [FeO(OH)] | cytoplasm | 1.16.3.2 | - | -
R12063: Name not available. KEGG ID: R12063 | ATP; Adenosine 5'-triphosphate + Pyridinium-3-carboxy-5-thiocarboxylic acid mononucleotide; PCTMN; Pyridin-1-ium-3-carboxylate-5-thiocarboxylate mononucleotide <=> Diphosphate; Diphosphoric acid; Pyrophosphate; Pyrophosphoric acid; PPi + 1-(5-O-Phospho-beta-D-ribofuranosyl)-5-(sulfanylcarbonyl)pyridin-1-ium-3-carbonyl adenylate | cytoplasm | 4.4.1.37 | - | -
R01070: beta-D-fructose-1,6-bisphosphate D-glyceraldehyde-3-phosphate-lyase (glycerone-phosphate-forming) | beta-D-Fructose 1,6-bisphosphate <=> Glycerone phosphate; Dihydroxyacetone phosphate; 3-Hydroxy-2-oxopropyl phosphate + D-Glyceraldehyde 3-phosphate; (2R)-2-Hydroxy-3-(phosphonooxy)-propanal; Glyceraldehyde 3-phosphate | cytoplasm | 4.1.2.13 | - | -
R11874: reduced coenzyme F420:methanophenazine oxidoreductase | Reduced coenzyme F420 + Methanophenazine; 2-(2,3-Dihydro-all-trans-pentaprenyloxy)phenazine; 2-(2,3-Dihydropentaprenyloxy)phenazine <=> Coenzyme F420; Oxidized coenzyme F420; Coenzyme gamma-F420-2 + Dihydromethanophenazine; 2-(Dihydropentaprenyloxy)-dihydrophenazine | cytoplasm | 1.5.98.3 | - | -
R02740: alpha-D-glucose 6-phosphate ketol-isomerase | alpha-D-Glucose 6-phosphate <=> beta-D-Fructose 6-phosphate; beta-D-Fructofuranose 6-phosphate | cytoplasm | 5.3.1.9 | - | -
R03321: beta-D-glucose 6-phosphate ketol-isomerase | beta-D-Glucose 6-phosphate <=> beta-D-Fructose 6-phosphate; beta-D-Fructofuranose 6-phosphate | cytoplasm | 5.3.1.9 | - | -
R09780: D-arabino-hex-3-ulose-6-phosphate isomerase | D-arabino-Hex-3-ulose 6-phosphate; D-arabino-3-Hexulose 6-phosphate; D-arabino-6-Phospho-hex-3-ulose <=> beta-D-Fructose 6-phosphate; beta-D-Fructofuranose 6-phosphate | cytoplasm | 5.3.1.27 | - | -
R02984: dTDPglucose 4-epimerase | dTDP-glucose; dTDP-D-glucose; dTDP-alpha-D-glucose <=> dTDP-galactose; dTDP-D-galactose | cytoplasm | 5.1.3.2 | - | -
R03319: alpha-D-hexose 1-phosphate 1,6-phosphomutase | alpha-D-Hexose 1-phosphate <=> alpha-D-Hexose 6-phosphate | cytoplasm | 5.4.2.2 | - | -
R03950: S-adenosyl-L-methionine:uroporphyrin-III C-methyltransferase | 2 S-Adenosyl-L-methionine; S-Adenosylmethionine; AdoMet; SAM + Uroporphyrin III <=> 2 S-Adenosyl-L-homocysteine; S-Adenosylhomocysteine + Sirohydrochlorin | cytoplasm | 2.1.1.107 | - | -
R05809: Name not available. KEGG ID: R05809 | S-Adenosyl-L-methionine; S-Adenosylmethionine; AdoMet; SAM + Cobalt-precorrin 3 <=> S-Adenosyl-L-homocysteine; S-Adenosylhomocysteine + Cobalt-precorrin 4 | cytoplasm | 2.1.1.131 | - | -
R07237: S-adenosyl-L-methionine:uroporphyrinogen-III C-methyltransferase | S-Adenosyl-L-methionine; S-Adenosylmethionine; AdoMet; SAM + Uroporphyrinogen III <=> S-Adenosyl-L-homocysteine; S-Adenosylhomocysteine + Precorrin 1 | cytoplasm | 2.1.1.107 | - | -
R07238: S-adenosyl-L-methionine:precorrin-1 C-methyltransferase | S-Adenosyl-L-methionine; S-Adenosylmethionine; AdoMet; SAM + Precorrin 1 <=> S-Adenosyl-L-homocysteine; S-Adenosylhomocysteine + Precorrin 2; Dihydrosirohydrochlorin | cytoplasm | 2.1.1.107 | - | -
R09675: ATP:3'-dephospho-CoA 5-triphospho-alpha-D-ribosyltransferase | ATP; Adenosine 5'-triphosphate + Dephospho-CoA; Dephosphocoenzyme A; 3'-Dephospho-CoA <=> Adenine; 6-Aminopurine + 2'-(5-Triphosphoribosyl)-3'-dephospho-CoA; 2'-(5-Triphospho-alpha-D-ribosyl)-3'-dephospho-CoA | cytoplasm | 2.4.2.52 | - | -
R10280: (6R)-6beta-hydroxy-1,4,5,6-tetrahydronicotinamide-adenine-dinucleotide 6-epimerase | (6R)-6beta-Hydroxy-1,4,5,6-tetrahydronicotinamide-adenine dinucleotide; (R)-NADH-hydrate; (R)-NADHX <=> (6S)-6beta-Hydroxy-1,4,5,6-tetrahydronicotinamide-adenine dinucleotide; (S)-NADH-hydrate; (S)-NADHX; (6S)-6-Hydroxy-1,4,5,6-tetrahydronicotinamide-adenine dinucleotide; 6beta-Hydroxy-1,4,5,6-tetrahydronicotinamide-adenine dinucleotide | cytoplasm | 5.1.99.6 | - | -
R10281: (6R)-6beta-hydroxy-1,4,5,6-tetrahydronicotinamide-adenine-dinucleotide-phosphate 6-epimerase | (6R)-6beta-Hydroxy-1,4,5,6-tetrahydronicotinamide-adenine dinucleotide phosphate; (R)-NADPH-hydrate; (R)-NADPHX <=> (6S)-6beta-Hydroxy-1,4,5,6-tetrahydronicotinamide-adenine dinucleotide phosphate; (S)-NADPH-hydrate; (S)-NADPHX; (6S)-6beta-Hydroxy-1,4,5,6-tetrahydronicotinamide-adenine dinucleotide 2'-phosphate | cytoplasm | 5.1.99.6 | - | -
R10441: CDP-2,3-bis-(O-phytanyl)-sn-glycerol:L-serine 2,3-bis-(O-phytanyl)-sn-glycerol phosphotransferase | L-Serine; L-2-Amino-3-hydroxypropionic acid; L-3-Hydroxy-alanine; Serine + CDP-2,3-bis-(O-phytanyl)-sn-glycerol <=> CMP; Cytidine-5'-monophosphate; Cytidylic acid + 2,3-Bis-(O-phytanyl)-sn-glycero-1-phospho-L-serine | cytoplasm | 2.7.8.38 | - | -
R10464: CDP-2,3-bis-(O-phytanyl)-sn-glycerol:1L-myo-inositol 1-phosphate 1-sn-archaetidyltransferase | 1D-myo-Inositol 3-phosphate; D-myo-Inositol 3-phosphate; myo-Inositol 3-phosphate; Inositol 3-phosphate; 1D-myo-Inositol 3-monophosphate; D-myo-Inositol 3-monophosphate; myo-Inositol 3-monophosphate; Inositol 3-monophosphate; 1L-myo-Inositol 1-phosphate; L-myo-Inositol 1-phosphate + CDP-2,3-bis-(O-phytanyl)-sn-glycerol <=> CMP; Cytidine-5'-monophosphate; Cytidylic acid + 1-Archaetidyl-1D-myo-inositol 3-phosphate; 1-Saturated archaetidyl-1D-myo-inositol 3-phosphate; Archaetidylinositol phosphate | cytoplasm | 2.7.8.39 | - | -
R10659: CTP:phytol O-phosphotransferase | CTP; Cytidine 5'-triphosphate; Cytidine triphosphate + Phytol <=> CDP; Cytidine 5'-diphosphate; Cytidine diphosphate + Phytyl phosphate | cytoplasm | 2.7.1.182 | - | -
R11101: Name not available. KEGG ID: R11101 | 2-Aminobut-2-enoate; (2Z)-2-Aminobut-2-enoic acid; 2-Ammoniobut-2-enoate <=> 2-Iminobutanoate | cytoplasm | 4.3.1.19 | - | -
R11174: adenosylcobinamide-GDP:alpha-ribazole adenosylcobinamide-phosphotransferase | N1-(5-Phospho-alpha-D-ribosyl)-5,6-dimethylbenzimidazole; alpha-Ribazole 5'-phosphate + Adenosine-GDP-cobinamide; Adenosylcobinamide-GDP <=> GMP; Guanosine 5'-phosphate; Guanosine monophosphate; Guanosine 5'-monophosphate; Guanylic acid + Adenosylcobalamin 5'-phosphate | cytoplasm | 2.7.8.26 | - | -
R12649: 3-[(R)-glyceryl]-diphospho-5'-guanosine:7,8-didemethyl-8-hydroxy-5-deazariboflavin 3-phosphoglycerate transferase | 7,8-Didemethyl-8-hydroxy-5-deazariboflavin + 3-(D-Glyceryl)-diphospho-5'-guanosine; 3-[(R)-Glyceryl]-diphospho-5'-guanosine <=> GMP; Guanosine 5'-phosphate; Guanosine monophosphate; Guanosine 5'-monophosphate; Guanylic acid + 3PG-factor 420-0 | cytoplasm | 2.7.8.28 | - | -
R11921: Ni(II)-pyridinium-3,5-bisthiocarboxylate-mononucleotide nickel-lyase (pyridinium-3,5-bisthiocarboxylate-mononucleotide forming) | Ni(II)-pyridinium-3,5-bisthiocarboxylate mononucleotide <=> Nickel(2+); Ni2+; Ni(II) + Pyridinium-3,5-bisthiocarboxylate mononucleotide; P2TMN; Pyridin-1-ium-3,5-bisthiocarboxylate mononucleotide | cytoplasm | 4.99.1.12 | - | -
R13197: 4,5-unsaturated pyranuronate lyase (ring-opening) | 4-Deoxy-L-erythro-hex-4-enopyranuronate; 4,5-Unsaturated D-mannuronate; 4,5-Unsaturated L-guluronate <=> (4S,5S)-4,5-Dihydroxy-2,6-dioxohexanoate; 4-Deoxy-L-erythro-hex-5-ulosuronic acid | cytoplasm | 4.2.99.25 | - | -